Degradation of aromatic compounds - Mycolicibacterium madagascariense
KEGG pathway mmag01220
Organism: Mycolicibacterium madagascariense (Prokaryotes > Bacteria > Actinomycetota > Mycolicibacterium)
Genes are placed on KEGG's reference pathway by orthology. The organism may not use every step.
Class: Pathway map

Microorganisms are known to be capable of degrading diverse chemical substances including man-made chemicals in the environment that are mostly aromatic compounds. This diagram illustrates combination patterns of reaction modules for biodegradation of aromatic compounds, consisting of three main types of ring dihydroxylation modules, followed by meta- or ortho-cleavage modules, together with an optional preprocessing module for converting methyl group to carboxyl group on the aromatic ring.

Trans-cinnamate degradation, trans-cinnamate => acetyl-CoA (module M00545, complete in this genome):
(1) trans-Cinnamate => cis-3-(3-Carboxyethenyl)-3,5-cyclohexadiene-1,2-diol. trans-Cinnamate + Oxygen + NADH + H+ <=> cis-3-(3-Carboxyethenyl)-3,5-cyclohexadiene-1,2-diol + NAD+ (R06783, EC 1.14.12.19). Catalysed by 3-phenylpropionate/trans-cinnamate dioxygenase ferredoxin reductase component: MMAD_17000; 3-phenylpropionate/trans-cinnamate dioxygenase ferredoxin component: MMAD_18890.
(2) cis-3-(3-Carboxyethenyl)-3,5-cyclohexadiene-1,2-diol => trans-2,3-Dihydroxycinnamate. Reaction R06785. No gene is listed for this step.
(3) From the substrate of step 1: trans-Cinnamate => trans-3-Hydroxycinnamate. Reaction R06781. No gene is listed for this step.
(4) trans-3-Hydroxycinnamate => trans-2,3-Dihydroxycinnamate. trans-3-Hydroxycinnamate + Oxygen + NADH + H+ <=> trans-2,3-Dihydroxycinnamate + H2O + NAD+ (R06787, EC 1.14.13.127). Catalysed by 3-(3-hydroxy-phenyl)propionate hydroxylase: mhpA_1 (MMAD_03850), mhpA_2 (MMAD_39660).
(5) trans-2,3-Dihydroxycinnamate => 2-Hydroxy-6-ketononatrienedioate. trans-2,3-Dihydroxycinnamate + Oxygen <=> 2-Hydroxy-6-ketononatrienedioate (R06788, EC 1.13.11.16). Catalysed by 2,3-dihydroxyphenylpropionate 1,2-dioxygenase: mhpB (MMAD_39650).
(6) 2-Hydroxy-6-ketononatrienedioate => 2-Hydroxy-2,4-pentadienoate. 2-Hydroxy-6-ketononatrienedioate + H2O <=> 2-Hydroxy-2,4-pentadienoate + Fumarate (R06789, EC 3.7.1.14). Catalysed by 2-hydroxy-6-oxonona-2,4-dienedioate hydrolase: MMAD_05810, MMAD_39150, MMAD_39670.
(7) 2-Hydroxy-2,4-pentadienoate => 4-Hydroxy-2-oxopentanoate. 2-Hydroxy-2,4-pentadienoate + H2O <=> 4-Hydroxy-2-oxopentanoate (R02601, EC 4.2.1.80). Catalysed by 2-keto-4-pentenoate hydratase: MMAD_48000.
(8) 4-Hydroxy-2-oxopentanoate => Acetaldehyde. Acetaldehyde + Pyruvate <=> 4-Hydroxy-2-oxopentanoate (R00750, EC 4.1.3.39). Catalysed by 4-hydroxy 2-oxovalerate aldolase: MMAD_42140, bphI-2 (MMAD_47980).
(9) Acetaldehyde => Acetyl-CoA. Acetaldehyde + CoA + NAD+ <=> Acetyl-CoA + NADH + H+ (R00228, EC 1.2.1.10). Catalysed by acetaldehyde dehydrogenase: MMAD_42130, mhpF (MMAD_47990).

Further reactions:
  2-Oxo-2,3-dihydrofuran-5-acetate => 3-Oxoadipate. 2-Oxo-2,3-dihydrofuran-5-acetate + H2O <=> 3-Oxoadipate (R02991, EC 3.1.1.24). Catalysed by 3-oxoadipate enol-lactonase: MMAD_18200; 3-oxoadipate enol-lactonase / 4-carboxymuconolactone decarboxylase: MMAD_03480.
  Toluene => Benzyl alcohol. Benzyl alcohol + 2 Oxidized ferredoxin + H2O <=> Toluene + Oxygen + 2 Reduced ferredoxin + 2 H+ (R02550, EC 1.14.13.-). Catalysed by toluene monooxygenase system protein A: MMAD_01710; toluene monooxygenase system ferredoxin subunit: nirD (MMAD_01690); toluene monooxygenase system protein D: MMAD_01680; toluene monooxygenase system protein E: MMAD_01670.
  Benzene => Phenol. Benzene + Oxygen + NADH + H+ <=> Phenol + NAD+ + H2O (R10042, EC 1.14.13.244). Catalysed by phenol/toluene 2-monooxygenase (NADH) P3/A3: mphN (MMAD_31810); phenol/toluene 2-monooxygenase (NADH) P2/A2: MMAD_31790.
  Phenol => Catechol. Phenol + Oxygen + NADH + H+ <=> Catechol + NAD+ + H2O (R10043, EC 1.14.13.244). Catalysed by phenol/toluene 2-monooxygenase (NADH) P3/A3: mphN; phenol/toluene 2-monooxygenase (NADH) P2/A2: MMAD_31790.
  2-Hydroxycyclohexane-1-carbonyl-CoA => 2-Oxocyclohexane-1-carbonyl-CoA. 2-Hydroxycyclohexane-1-carbonyl-CoA + NAD+ <=> 2-Oxocyclohexane-1-carbonyl-CoA + NADH + H+ (R05582, EC 1.1.1.-). Catalysed by 2-hydroxycyclohexanecarboxyl-CoA dehydrogenase: MMAD_13480, MMAD_31390, MMAD_39050, MMAD_55670.
  Succinate + 2-Hydroxy-2,4-pentadienoate => 2-Hydroxy-6-oxonona-2,4-diene-1,9-dioate. 2-Hydroxy-2,4-pentadienoate + Succinate <=> 2-Hydroxy-6-oxonona-2,4-diene-1,9-dioate + H2O (R02603, EC 3.7.1.14). Catalysed by 2-hydroxy-6-oxonona-2,4-dienedioate hydrolase: MMAD_05810, MMAD_39150, MMAD_39670.
  3,4-Dihydroxybenzoate => 3-Carboxy-cis,cis-muconate. 3,4-Dihydroxybenzoate + Oxygen <=> 3-Carboxy-cis,cis-muconate (R01631, EC 1.13.11.3). Catalysed by protocatechuate 3,4-dioxygenase, alpha subunit: pcaG (MMAD_03500); protocatechuate 3,4-dioxygenase, beta subunit: pcaH (MMAD_03510).
  3-Carboxy-cis,cis-muconate => 2-Carboxy-2,5-dihydro-5-oxofuran-2-acetate. 2-Carboxy-2,5-dihydro-5-oxofuran-2-acetate <=> 3-Carboxy-cis,cis-muconate (R03307, EC 5.5.1.2). Catalysed by 3-carboxy-cis,cis-muconate cycloisomerase: pcaB (MMAD_03490).
  2-Carboxy-2,5-dihydro-5-oxofuran-2-acetate => 2-Oxo-2,3-dihydrofuran-5-acetate. 2-Carboxy-2,5-dihydro-5-oxofuran-2-acetate <=> 2-Oxo-2,3-dihydrofuran-5-acetate + CO2 (R03470, EC 4.1.1.44). Catalysed by 4-carboxymuconolactone decarboxylase: MMAD_00770, MMAD_00960, MMAD_00970, MMAD_16570, MMAD_39420, pcaC_3 (MMAD_47250), MMAD_49370, MMAD_50580, MMAD_55590; 3-oxoadipate enol-lactonase / 4-carboxymuconolactone decarboxylase: MMAD_03480.
  4-Hydroxybenzoate => 3,4-Dihydroxybenzoate. 4-Hydroxybenzoate + Oxygen + NADPH + H+ <=> 3,4-Dihydroxybenzoate + NADP+ + H2O (R01298, EC 1.14.13.2). Catalysed by p-hydroxybenzoate 3-monooxygenase: pobA (MMAD_03530).
  Toluene => o-Cresol. Toluene + Oxygen + NADH + H+ <=> o-Cresol + NAD+ + H2O (R03560, EC 1.14.13.243). Catalysed by phenol/toluene 2-monooxygenase (NADH) P3/A3: mphN; phenol/toluene 2-monooxygenase (NADH) P2/A2: MMAD_31790.
  o-Cresol => 2,3-Dihydroxytoluene. o-Cresol + Oxygen + NADH + H+ <=> 2,3-Dihydroxytoluene + NAD+ + H2O (R03608, EC 1.14.13.243). Catalysed by phenol/toluene 2-monooxygenase (NADH) P3/A3: mphN; phenol/toluene 2-monooxygenase (NADH) P2/A2: MMAD_31790.
  Toluene => 3-Cresol. Toluene + Oxygen + NADPH + H+ <=> 3-Cresol + NADP+ + H2O (R03562, EC 1.14.13.-). Catalysed by toluene monooxygenase system protein A: MMAD_01710; toluene monooxygenase system ferredoxin subunit: nirD; toluene monooxygenase system protein D: MMAD_01680; toluene monooxygenase system protein E: MMAD_01670.
  Toluene => 4-Cresol. Toluene + NADH + H+ + Oxygen <=> 4-Cresol + NAD+ + H2O (R05666, EC 1.14.13.236). Catalysed by toluene monooxygenase system protein A: MMAD_01710; toluene monooxygenase system ferredoxin subunit: nirD; toluene monooxygenase system protein D: MMAD_01680; toluene monooxygenase system protein E: MMAD_01670.
  Phenol => 4-Hydroxybenzoate. 4-Hydroxybenzoate <=> Phenol + CO2 (R01238, EC 4.1.1.61). Catalysed by flavin prenyltransferase: ubiX_1 (MMAD_01760), ubiX_2 (MMAD_18250).
  Cyclohexanone => epsilon-Caprolactone. Cyclohexanone + Oxygen + NADPH + H+ <=> epsilon-Caprolactone + NADP+ + H2O (R02231, EC 1.14.13.22). Catalysed by cyclohexanone monooxygenase: MMAD_14180.
  epsilon-Caprolactone => 6-Hydroxyhexanoic acid. epsilon-Caprolactone + H2O <=> 6-Hydroxyhexanoic acid (R03751, EC 3.1.1.83). Catalysed by epsilon-lactone hydrolase: mbtJ (MMAD_12720).
  Adipate semialdehyde => Adipate. Adipate semialdehyde + NADP+ + H2O <=> Adipate + NADPH + H+ (R05099, EC 1.2.1.4). Catalysed by NADP-dependent aldehyde dehydrogenase: MMAD_17910.
  4-Hydroxyphenylacetate => 3,4-Dihydroxyphenylacetate. 4-Hydroxyphenylacetate + Oxygen + NADH + H+ <=> 3,4-Dihydroxyphenylacetate + NAD+ + H2O (R02698, EC 1.14.14.9). Catalysed by anthranilate 3-monooxygenase (FAD) / 4-hydroxyphenylacetate 3-monooxygenase: MMAD_31860.
  3,4-Dihydroxy-9,10-secoandrosta-1,3,5(10)-triene-9,17-dione => 3-Hydroxy-5,9,17-trioxo-4,5:9,10-disecoandrosta-1(10),2-dien-4-oate. 3,4-Dihydroxy-9,10-secoandrosta-1,3,5(10)-triene-9,17-dione + Oxygen <=> 3-Hydroxy-5,9,17-trioxo-4,5:9,10-disecoandrosta-1(10),2-dien-4-oate (R04597, EC 1.13.11.25). Catalysed by 3,4-dihydroxy-9,10-secoandrosta-1,3,5(10)-triene-9,17-dione 4,5-dioxygenase: MMAD_48570.
  3-Hydroxy-5,9,17-trioxo-4,5:9,10-disecoandrosta-1(10),2-dien-4-oate => 3-[(3aS,4S,7aS)-7a-Methyl-1,5-dioxo-octahydro-1H-inden-4-yl]propanoate. 3-Hydroxy-5,9,17-trioxo-4,5:9,10-disecoandrosta-1(10),2-dien-4-oate + H2O <=> 3-[(3aS,4S,7aS)-7a-Methyl-1,5-dioxo-octahydro-1H-inden-4-yl]propanoate + (2Z,4Z)-2-Hydroxyhexa-2,4-dienoate (R09883, EC 3.7.1.17). Catalysed by 4,5:9,10-diseco-3-hydroxy-5,9,17-trioxoandrosta-1(10),2-diene-4-oate hydrolase: MMAD_48580.
  2,4-Dichlorophenol => 3,5-Dichlorocatechol. 2,4-Dichlorophenol + Oxygen + NADPH + H+ <=> 3,5-Dichlorocatechol + NADP+ + H2O (R03997, EC 1.14.13.20). Catalysed by 2,4-dichlorophenol 6-monooxygenase: MMAD_32310.
  4-Chlorophenol => 4-Chlorocatechol. 4-Chlorophenol + Oxygen + NADPH + H+ <=> 4-Chlorocatechol + NADP+ + H2O (R05441, EC 1.14.13.20). Catalysed by 2,4-dichlorophenol 6-monooxygenase: MMAD_32310.
  (4R,7R)-4-Isopropenyl-7-methyl-2-oxo-oxepanone => (3R)-6-Hydroxy-3-isopropenyl-heptanoate. (4R,7R)-4-Isopropenyl-7-methyl-2-oxo-oxepanone + H2O <=> (3R)-6-Hydroxy-3-isopropenyl-heptanoate (R06390, EC 3.1.1.83). Catalysed by epsilon-lactone hydrolase: mbtJ.
  3-(3-Hydroxyphenyl)propanoic acid => 3-(2,3-Dihydroxyphenyl)propanoate. 3-(3-Hydroxyphenyl)propanoic acid + Oxygen + NADH + H+ <=> 3-(2,3-Dihydroxyphenyl)propanoate + H2O + NAD+ (R06786, EC 1.14.13.127). Catalysed by 3-(3-hydroxy-phenyl)propionate hydroxylase: mhpA_1, mhpA_2.
  3-(2,3-Dihydroxyphenyl)propanoate => 2-Hydroxy-6-oxonona-2,4-diene-1,9-dioate. 3-(2,3-Dihydroxyphenyl)propanoate + Oxygen <=> 2-Hydroxy-6-oxonona-2,4-diene-1,9-dioate (R04376, EC 1.13.11.16). Catalysed by 2,3-dihydroxyphenylpropionate 1,2-dioxygenase: mhpB.
  Phenylpropanoate => cis-3-(Carboxy-ethyl)-3,5-cyclo-hexadiene-1,2-diol. Phenylpropanoate + Oxygen + NADH + H+ <=> cis-3-(Carboxy-ethyl)-3,5-cyclo-hexadiene-1,2-diol + NAD+ (R06782, EC 1.14.12.19). Catalysed by 3-phenylpropionate/trans-cinnamate dioxygenase ferredoxin reductase component: MMAD_17000; 3-phenylpropionate/trans-cinnamate dioxygenase ferredoxin component: MMAD_18890.
  1-Hydroxymethylnaphthalene => 1-Naphthaldehyde. 1-Hydroxymethylnaphthalene + NAD+ <=> 1-Naphthaldehyde + NADH + H+ (R06917, EC 1.1.1.1). Catalysed by S-(hydroxymethyl)glutathione dehydrogenase / alcohol dehydrogenase: MMAD_47350, MMAD_55040.
  (2-Naphthyl)methanol => 2-Naphthaldehyde. (2-Naphthyl)methanol + NAD+ <=> 2-Naphthaldehyde + NADH + H+ (R06927, EC 1.1.1.1). Catalysed by S-(hydroxymethyl)glutathione dehydrogenase / alcohol dehydrogenase: MMAD_47350, MMAD_55040.

Modules complete in this genome:
  Trans-cinnamate degradation, trans-cinnamate => acetyl-CoA (M00545)
